# Cardiolipin Biosynthesis CL(18:2(9Z,12Z)/20:3(11Z,14Z,17Z)/20:3(11Z,14Z,17Z)/16:1(9Z)) (PW338129)

Organism: Mus musculus
Category: Metabolic
Propagated by homology from PW249900

## Reactions among these elements
1. Dihydroxyacetone phosphate + NADH => Glycerol 3-phosphate + NAD; catalysed by Glycerol-3-phosphate dehydrogenase [NAD(+)], cytoplasmic (Gpd1)
2. Linoleoyl-CoA + Glycerol 3-phosphate => Coenzyme A + LysoPA(18:2(9Z,12Z)/0:0); catalysed by Glycerol-3-phosphate acyltransferase (Gpam), glycerol-3-phosphate acyltransferase

## Proteins
Glycerol-3-phosphate dehydrogenase [NAD(+)], cytoplasmic (Gpd1, P13707); Glycerol-3-phosphate dehydrogenase [NAD(+)], cytoplasmic (Gpd1, Q5DTS5); 1-Acyl-sn-glycerol-3-phosphate acyltransferase epsilon (Agpat5, Q9D1E8); 1-acyl-sn-glycerol-3-phosphate acyltransferase epsilon (Agpat5, Q8CGN6); Phosphatidate cytidylyltransferase 2 (Cds2, Q99L43); Phosphatidate cytidylyltransferase 2 (Cds2, Q6NSU1); CDP-diacylglycerol--glycerol-3-phosphate 3-phosphatidyltransferase, mitochondrial (Pgs1, Q8BHF7); CDP-diacylglycerol--glycerol-3-phosphate 3-phosphatidyltransferase, mitochondrial (Pgs1, Q8R4R7); Phosphatidylglycerophosphatase and protein-tyrosine phosphatase 1 (Ptpmt1, Q66GT5); Phosphatidylglycerophosphatase and protein-tyrosine phosphatase 1 (Ptpmt1, Q9D622); Glycerol-3-phosphate acyltransferase; Cardiolipin synthase

## Genes in the diagram
Gpam, Crls1

## Metabolites
Coenzyme A; Cytidine monophosphate; Cytidine triphosphate; Dihydroxyacetone phosphate; Eicosatrienoyl-CoA; Glycerol 3-phosphate; Hydrogen Ion; Linoleoyl-CoA; LysoPA(18:2(9Z,12Z)/0:0); NAD; NADH; PG(16:0/16:0); Phosphate; Pyrophosphate; Water

## Summary
Cardiolipin (CL) is an important component of the inner mitochondrial membrane where it constitutes about 20% of the total lipid composition. It is essential for the optimal function of numerous enzymes that are involved in mitochondrial energy metabolism (Wikipedia). Cardiolipin biosynthesis occurs mainly in the mitochondria, but there also exists an alternative synthesis route for CDP-diacylglycerol that takes place in the endoplasmic reticulum. This second route may supplement this pathway. All membrane-localized enzymes are coloured dark green in the image. First, dihydroxyacetone phosphate (or glycerone phosphate) from glycolysis is used by the cytosolic enzyme glycerol-3-phosphate dehydrogenase [NAD(+)] to synthesize sn-glycerol 3-phosphate. Second, the mitochondrial outer membrane enzyme glycerol-3-phosphate acyltransferase esterifies an acyl-group to the sn-1 position of sn-glycerol 3-phosphate to form 1-acyl-sn-glycerol 3-phosphate (lysophosphatidic acid or LPA). Third, the enzyme 1-acyl-sn-glycerol-3-phosphate acyltransferase converts LPA into phosphatidic acid (PA or 1,2-diacyl-sn-glycerol 3-phosphate) by esterifying an acyl-group to the sn-2 position of the glycerol backbone. PA is then transferred to the inner mitochondrial membrane to continue cardiolipin synthesis. Fourth, magnesium-dependent phosphatidate cytidylyltransferase catalyzes the conversion of PA into CDP-diacylglycerol. Fifth, CDP-diacylglycerol--glycerol-3-phosphate 3-phosphatidyltransferase synthesizes phosphatidylglycerophosphate (PGP). Sixth, phosphatidylglycerophosphatase and protein-tyrosine phosphatase dephosphorylates PGP to form phosphatidylglycerol (PG). Last, cardiolipin synthase catalyzes the synthesis of cardiolipin by transferring a phosphatidyl group from a second CDP-diacylglycerol to PG. It requires a divalent metal cation cofactor.